Nicotinate and nicotinamide metabolism in Yarrowia lipolytica CLIB122
Subsystem of blankName (bioengtaltech/eciYali5-GEM), a genome-scale metabolic model of Yarrowia lipolytica CLIB122. It holds 28 reactions and 15 genes.

1. NAD kinase (765_EXP_1)
   NAD + ATP + 0.033224 prot_Q6C4T0 => H+_p+1 + ADP + NADP(+)  (cytoplasm)
   Genes: YALI0E23991g

2. NAPRtase (774)
   H+_p+1 + PRPP + nicotinate + 48.3077 prot_Q6CG74 => diphosphate + nicotinate D-ribonucleotide  (cytoplasm)
   Genes: YALI0B00220g

3. nicotinate-nucleotide adenylyltransferase (785)
   H+_p+1 + ATP + nicotinate D-ribonucleotide + 0.274608 prot_Q6C4M1 => diphosphate + deamido-NAD(+)  (cytoplasm)
   Genes: YALI0E25652g

4. NAD synthase (768)
   L-glutamine + ATP + H2O + deamido-NAD(+) + 3.43316 prot_Q6CGE0 => H+_p+1 + NAD + diphosphate + L-glutamate + AMP  (cytoplasm)
   Genes: YALI0A20108g

5. nicotinamide-nucleotide adenylyltransferase (783)
   H+_p+1 + ATP + NMN + 0.274608 prot_Q6C4M1 => NAD + diphosphate  (cytoplasm)
   Genes: YALI0E25652g

6. nicotinate-nucleotide diphosphorylase (carboxylating) (786)
   2 H+_p+1 + PRPP + quinolinate + 110.641 prot_Q6C6R1 => diphosphate + CO2 + nicotinate D-ribonucleotide  (cytoplasm)
   Genes: YALI0E07073g

7. nucleotidase (nicotinate D-ribonucleotide) (iYL0446_EXP_1)
   H2O + nicotinate D-ribonucleotide + 1.65419 prot_Q6CHJ3 => nicotinate D-ribonucleoside + phosphate  (cytoplasm)
   Genes: YALI0A08217g

8. purine-nucleoside phosphorylase (nicotinate) (iYL0443)
   nicotinate D-ribonucleoside + phosphate + 0.0779856 prot_Q6BZX6 => H+_p+1 + nicotinate + alpha-D-ribose 1-phosphate  (cytoplasm)
   Genes: YALI0F30129g

9. purine-nucleoside phosphorylase (nicotinate) (reversible) (iYL0443_REV)
   H+_p+1 + nicotinate + alpha-D-ribose 1-phosphate + 0.0738264 prot_Q6BZX6 => nicotinate D-ribonucleoside + phosphate  (cytoplasm)
   Genes: YALI0F30129g

10. nicotinate riboside kinase (iYL0448)
   ATP + nicotinate D-ribonucleoside + 4.79804 prot_Q6CEL5 => H+_p+1 + ADP + nicotinate D-ribonucleotide  (cytoplasm)
   Genes: YALI0B14729g

11. nucleotidase (nicotinate D-ribonucleotide) (iYL0446_EXP_2)
   H2O + nicotinate D-ribonucleotide + 0.824712 prot_Q6CBD2 => nicotinate D-ribonucleoside + phosphate  (cytoplasm)
   Genes: YALI0C19866g

12. NAD kinase (765_EXP_2)
   NAD + ATP + 0.0515372 prot_Q6C4C6 => H+_p+1 + ADP + NADP(+)  (cytoplasm)
   Genes: YALI0E27874g

13. NAD kinase (766_EXP_1)
   NAD [mitochondrion] + ATP [mitochondrion] + 0.033224 prot_Q6C4T0 [cytoplasm] => NADP(+) [mitochondrion] + ADP [mitochondrion] + H+_p+1 [mitochondrion]
   Genes: YALI0E23991g

14. NAPRtase (775)
   H+_p+1 [mitochondrion] + nicotinate [mitochondrion] + PRPP [mitochondrion] + 48.3077 prot_Q6CG74 [cytoplasm] => diphosphate [mitochondrion] + nicotinic acid D-ribonucleotide [mitochondrion]
   Genes: YALI0B00220g

15. nicotinate-nucleotide diphosphorylase (carboxylating) (787)
   2 H+_p+1 [mitochondrion] + PRPP [mitochondrion] + quinolinate [mitochondrion] + 110.641 prot_Q6C6R1 [cytoplasm] => diphosphate [mitochondrion] + CO2 [mitochondrion] + nicotinic acid D-ribonucleotide [mitochondrion]
   Genes: YALI0E07073g

16. NAD kinase (766_EXP_2)
   NAD [mitochondrion] + ATP [mitochondrion] + 0.0515372 prot_Q6C4C6 [cytoplasm] => NADP(+) [mitochondrion] + ADP [mitochondrion] + H+_p+1 [mitochondrion]
   Genes: YALI0E27874g

17. NAD kinase (766_EXP_3)
   NAD [mitochondrion] + ATP [mitochondrion] + 14.4011 prot_Q6C5H7 [cytoplasm] => NADP(+) [mitochondrion] + ADP [mitochondrion] + H+_p+1 [mitochondrion]
   Genes: YALI0E17963g

18. NADH kinase (771_EXP_1)
   NADH + ATP + 0.033224 prot_Q6C4T0 => H+_p+1 + ADP + NADPH  (cytoplasm)
   Genes: YALI0E23991g

19. NADH kinase (771_EXP_2)
   NADH + ATP + 0.0515372 prot_Q6C4C6 => H+_p+1 + ADP + NADPH  (cytoplasm)
   Genes: YALI0E27874g

20. NADH kinase mitochondrial (772_EXP_1)
   NADH [mitochondrion] + ATP [mitochondrion] + 0.033224 prot_Q6C4T0 [cytoplasm] => NADPH [mitochondrion] + ADP [mitochondrion] + H+_p+1 [mitochondrion]
   Genes: YALI0E23991g

21. NADH kinase mitochondrial (772_EXP_2)
   NADH [mitochondrion] + ATP [mitochondrion] + 0.0515372 prot_Q6C4C6 [cytoplasm] => NADPH [mitochondrion] + ADP [mitochondrion] + H+_p+1 [mitochondrion]
   Genes: YALI0E27874g

22. NADH kinase mitochondrial (772_EXP_3)
   NADH [mitochondrion] + ATP [mitochondrion] + 0.751363 prot_Q6C5H7 [cytoplasm] => NADPH [mitochondrion] + ADP [mitochondrion] + H+_p+1 [mitochondrion]
   Genes: YALI0E17963g

23. nicotinamidase (781)
   H2O + nicotinamide + 1.62288 prot_Q6CG92 => ammonium + nicotinate  (cytoplasm)
   Genes: YALI0A21153g

24. nicotinamide N-methyltransferase (782)
   S-adenosyl-L-methionine + nicotinamide + 12.4884 prot_Q6CHE9 => S-adenosyl-L-homocysteine + 1-methylnicotinamide  (cytoplasm)
   Genes: YALI0A09636g

25. purine-nucleoside phosphorylase (943)
   phosphate + nicotinamide ribose + 0.0779856 prot_Q6BZX6 + 0.0876981 prot_Q6C307 + 0.0839544 prot_Q6CES3 => H+_p+1 + nicotinamide + alpha-D-ribose 1-phosphate  (cytoplasm)
   Genes: YALI0F03597g and YALI0F30129g and YALI0B13420g

26. ribosylnicotinamide kinase (983)
   ATP + nicotinamide ribose + 3.63731 prot_Q6CEL5 => H+_p+1 + ADP + NMN  (cytoplasm)
   Genes: YALI0B14729g

27. nucleotidase (NMN) (iYL0444_EXP_1)
   H2O + NMN + 1.78313 prot_Q6CHJ3 => phosphate + nicotinamide ribose  (cytoplasm)
   Genes: YALI0A08217g

28. nucleotidase (NMN) (iYL0444_EXP_2)
   H2O + NMN + 0.976972 prot_Q6CBD2 => phosphate + nicotinamide ribose  (cytoplasm)
   Genes: YALI0C19866g

Genes: YALI0E23991g, YALI0E27874g, YALI0E17963g, YALI0A20108g, YALI0B00220g, YALI0A21153g, YALI0A09636g, YALI0E25652g, YALI0E07073g, YALI0F03597g, YALI0F30129g, YALI0B13420g, YALI0B14729g, YALI0A08217g, YALI0C19866g